Steroid hormone biosynthesis (AlexandruMihai18/Cellular-Signaling-Benchmark): genome-scale metabolic model of an organism or community that the file does not name
File ec00140.xml in the GitHub repository AlexandruMihai18/Cellular-Signaling-Benchmark.
Model of “Steroid hormone biosynthesis”
KGML comment: “Creation date: Mar 11, 2025 10:56:19 +0900 (GMT+9)” KGML version was: 0.72
This model has been automatically generated by KEGGtranslatorV2.5 (KEGGtranslator: visualizing and converting the KEGG PATHWAY database to various formats. Wrzodek C, Dräger A, Zell A. Bioinformatics. 2011, 27:2314-2315) using information coming from the KEGG PATHWAY Database ( original pathway).

The model has 102 reactions, 139 metabolites and 0 genes. Metabolites by compartment: steroid hormone biosynthesis 139.
The model file names no subsystems; reactions are grouped by the subsystem or pathway that their identifiers have in BiGG, VMH, KEGG or MetaCyc, so a group may be only a fragment of its pathway.

Subsystems (reactions, genes):
- Steroid hormone biosynthesis: 95, 0
- Reactions with no subsystem: 7, 0